262727.7 (emmamglass/PATHGENN): Exchange and demand reactions
Organism: Haemophilus influenzae R2846
50 reactions.

Boundary reactions, extracellular, both ways: Pyridoxol; L-Alanine; Riboflavin; L-Leucine; L-Valine; Folate; Deoxycytidine; Oxaloacetate; Citrate; Tetrathionate; Thiamin; Nicotinamide; Cl-; Fe2+; Mg; Na+; PAN; L-Glutamate; Guanosine; L-Methionine; Co2+; L-Phenylalanine; L-Histidine; Mn2+; D-Fructose; Ca2+; Phosphate; BIOT; Citrulline; L-Tryptophan; L-Proline; Adenosine; K+; Sulfite; methymenaquinol 7; H+; H2O; L-Arginine; L-Asparagine; L-Aspartate; L-Cysteine; L-Glutamine; Glycine; L-Isoleucine; L-Lysine; L-Serine; L-Threonine; L-Tyrosine; D-Glucose.
Boundary reactions, cytosol, leaves the system: Biomass.